Carbon metabolism - Prevotella communis
KEGG pathway pcou01200
Organism: Prevotella communis (Prokaryotes > Bacteria > Bacteroidota > Prevotella)
Derived from the reference map by orthology, which does not show that the pathway is active here.
Class: Pathway map

Carbon metabolism is the most basic aspect of life. This map presents an overall view of central carbon metabolism, where the number of carbons is shown for each compound denoted by a circle, excluding a cofactor (CoA, CoM, THF, or THMPT) that is replaced by an asterisk. The map contains carbon utilization pathways of glycolysis (map00010), pentose phosphate pathway (map00030), and citrate cycle (map00020), and six known carbon fixation pathways (map00710 and map00720) as well as some pathways of methane metabolism (map00680). The six carbon fixation pathways are: (1) reductive pentose phosphate cycle (Calvin cycle) in plants and cyanobacteria that perform oxygenic photosynthesis, (2) reductive citrate cycle in photosynthetic green sulfur bacteria and some chemolithoautotrophs, (3) 3-hydroxypropionate bi-cycle in photosynthetic green nonsulfur bacteria, two variants of 4-hydroxybutyrate pathways in Crenarchaeota called (4) hydroxypropionate-hydroxybutyrate cycle and (5) dicarboxylate-hydroxybutyrate cycle, and (6) reductive acetyl-CoA pathway in methanogenic bacteria.

Glycine cleavage system (module M00621, complete in this genome)
(1) Glycine + Lipoylprotein <=> [Protein]-S8-aminomethyldihydrolipoyllysine + CO2 (R03425, EC 1.4.4.2). Catalysed by glycine cleavage system P protein (glycine dehydrogenase) subunit 1: gcvPA (L6468_03170); glycine cleavage system P protein (glycine dehydrogenase) subunit 2: gcvPB (L6468_03175).
(2) [Protein]-S8-aminomethyldihydrolipoyllysine + Tetrahydrofolate <=> Dihydrolipoylprotein + 5,10-Methylenetetrahydrofolate + Ammonia (R04125, EC 2.1.2.10). Catalysed by glycine cleavage system T protein (aminomethyltransferase): gcvT (L6468_03160).
(3) Dihydrolipoylprotein => Lipoylprotein. Dihydrolipoylprotein + NAD+ <=> Lipoylprotein + NADH + H+ (R03815, EC 1.8.1.4). Catalysed by dihydrolipoyl dehydrogenase: L6468_03180.
(4) From the substrate of step 2: Glycine + Tetrahydrofolate => Ammonia + 5,10-Methylenetetrahydrofolate. Glycine + Tetrahydrofolate + NAD+ <=> 5,10-Methylenetetrahydrofolate + Ammonia + CO2 + NADH + H+ (R01221, EC 1.4.1.27). Catalysed by glycine cleavage system P protein (glycine dehydrogenase) subunit 1: gcvPA; glycine cleavage system P protein (glycine dehydrogenase) subunit 2: gcvPB; dihydrolipoyl dehydrogenase: L6468_03180; glycine cleavage system T protein (aminomethyltransferase): gcvT; glycine cleavage system H protein: gcvH (L6468_03165).

Serine biosynthesis, glycerate-3P => serine (module M00020, complete in this genome)
(1) 3-Phospho-D-glycerate => 3-Phosphonooxypyruvate. 3-Phospho-D-glycerate + NAD+ <=> 3-Phosphonooxypyruvate + NADH + H+ (R01513, EC 1.1.1.95). Catalysed by D-3-phosphoglycerate dehydrogenase / 2-oxoglutarate reductase: L6468_07640.
(2) 3-Phosphonooxypyruvate => O-Phospho-L-serine. O-Phospho-L-serine + 2-Oxoglutarate <=> 3-Phosphonooxypyruvate + L-Glutamate (R04173, EC 2.6.1.52). Catalysed by phosphoserine aminotransferase: serC (L6468_07645).
(3) O-Phospho-L-serine => L-Serine. O-Phospho-L-serine + H2O <=> L-Serine + Orthophosphate (R00582, EC 3.1.3.3). Catalysed by phosphoserine phosphatase: serB (L6468_05330).

Pyruvate oxidation, pyruvate => acetyl-CoA (module M00307, complete in this genome)
(1) Pyruvate + Thiamin diphosphate => 2-(alpha-Hydroxyethyl)thiamine diphosphate. Reaction R00014. No gene is listed for this step.
(2) 2-(alpha-Hydroxyethyl)thiamine diphosphate + Enzyme N6-(lipoyl)lysine => [Dihydrolipoyllysine-residue acetyltransferase] S-acetyldihydrolipoyllysine + Thiamin diphosphate. Reaction R03270. No gene is listed for this step.
(3) [Dihydrolipoyllysine-residue acetyltransferase] S-acetyldihydrolipoyllysine => Acetyl-CoA + Enzyme N6-(dihydrolipoyl)lysine. Reaction R02569. No gene is listed for this step.
- Alternative to steps 1-3: Pyruvate => Acetyl-CoA. Pyruvate + CoA + NAD+ <=> Acetyl-CoA + CO2 + NADH + H+ (R00209, EC 1.2.1.104). Catalysed by dihydrolipoyl dehydrogenase: L6468_03180. Alternatively: 2 Reduced ferredoxin + Acetyl-CoA + CO2 + 2 H+ <=> 2 Oxidized ferredoxin + Pyruvate + CoA (R01196, EC 1.2.7.1, 1.2.7.11). Catalysed by 2-oxoglutarate/2-oxoacid ferredoxin oxidoreductase subunit alpha: L6468_10320, L6468_13815; 2-oxoglutarate/2-oxoacid ferredoxin oxidoreductase subunit beta: L6468_10315, L6468_13820; pyruvate-ferredoxin/flavodoxin oxidoreductase: nifJ (L6468_06350). Alternatively: Pyruvate + CoA + Oxidized flavodoxin <=> Acetyl-CoA + CO2 + Reduced flavodoxin (R10866, EC 1.2.8.1). Catalysed by pyruvate-ferredoxin/flavodoxin oxidoreductase: nifJ.
(4) Enzyme N6-(dihydrolipoyl)lysine => Enzyme N6-(lipoyl)lysine. Enzyme N6-(dihydrolipoyl)lysine + NAD+ <=> Enzyme N6-(lipoyl)lysine + NADH + H+ (R07618, EC 1.8.1.4). Catalysed by dihydrolipoyl dehydrogenase: L6468_03180.

Cysteine biosynthesis, serine => cysteine (module M00021, complete in this genome)
(1) L-Serine => O-Acetyl-L-serine. L-Serine + Acetyl-CoA <=> O-Acetyl-L-serine + CoA (R00586, EC 2.3.1.30). Catalysed by serine O-acetyltransferase: L6468_10655.
(2) O-Acetyl-L-serine + Hydrogen sulfide => L-Cysteine. O-Acetyl-L-serine + Hydrogen sulfide <=> L-Cysteine + Acetate (R00897, EC 2.5.1.47). Catalysed by cysteine synthase: cysK (L6468_00520).

Phosphate acetyltransferase-acetate kinase pathway, acetyl-CoA => acetate (module M00579, complete in this genome)
(1) Acetyl-CoA <=> Acetyl phosphate. Acetyl-CoA + Orthophosphate <=> CoA + Acetyl phosphate (R00230, EC 2.3.1.8). Catalysed by phosphate acetyltransferase: pta (L6468_01640).
(2) Acetyl phosphate <=> Acetate. ATP + Acetate <=> ADP + Acetyl phosphate (R00315, EC 2.7.2.1). Catalysed by acetate kinase: L6468_01645.

CAM (Crassulacean acid metabolism), light (module M00169, complete in this genome)
(1) (S)-Malate <=> Pyruvate + CO2. (S)-Malate + NADP+ <=> Pyruvate + CO2 + NADPH + H+ (R00216, EC 1.1.1.40). Catalysed by malate dehydrogenase (oxaloacetate-decarboxylating)(NADP+): L6468_08140.
(2) Pyruvate => Phosphoenolpyruvate. ATP + Pyruvate + Orthophosphate <=> AMP + Phosphoenolpyruvate + Diphosphate (R00206, EC 2.7.9.1). Catalysed by pyruvate, orthophosphate dikinase: ppdK (L6468_03535).

Glycolysis (Embden-Meyerhof pathway), glucose => pyruvate (module M00001, partly present)
(1) alpha-D-Glucose => alpha-D-Glucose 6-phosphate. ATP + alpha-D-Glucose <=> ADP + alpha-D-Glucose 6-phosphate (R01786, EC 2.7.1.2). Catalysed by glucokinase: L6468_03735, L6468_07615.
(2) alpha-D-Glucose 6-phosphate <=> D-Fructose 6-phosphate (R13199, EC 5.3.1.9). Catalysed by glucose-6-phosphate isomerase: L6468_11255.
(3) D-Fructose 6-phosphate => D-Fructose 1,6-bisphosphate. ATP + D-Fructose 6-phosphate <=> ADP + D-Fructose 1,6-bisphosphate (R00756, EC 2.7.1.11). Catalysed by 6-phosphofructokinase 1: pfkA (L6468_10180).
(4) D-Fructose 1,6-bisphosphate <=> Glycerone phosphate + D-Glyceraldehyde 3-phosphate (R01068, EC 4.1.2.13). Catalysed by fructose-bisphosphate aldolase, class II: L6468_13310.
(5) Glycerone phosphate <=> D-Glyceraldehyde 3-phosphate. Reaction R01015. No gene is listed for this step.
(6) D-Glyceraldehyde 3-phosphate <=> 3-Phospho-D-glyceroyl phosphate. D-Glyceraldehyde 3-phosphate + Orthophosphate + NAD+ <=> 3-Phospho-D-glyceroyl phosphate + NADH + H+ (R01061, EC 1.2.1.12). Catalysed by glyceraldehyde 3-phosphate dehydrogenase (phosphorylating): gap (L6468_04790).
(7) 3-Phospho-D-glyceroyl phosphate <=> 3-Phospho-D-glycerate. ATP + 3-Phospho-D-glycerate <=> ADP + 3-Phospho-D-glyceroyl phosphate (R01512, EC 2.7.2.3). Catalysed by phosphoglycerate kinase: L6468_06570.
(8) 3-Phospho-D-glycerate <=> 2-Phospho-D-glycerate. 2-Phospho-D-glycerate <=> 3-Phospho-D-glycerate (R01518, EC 5.4.2.12). Catalysed by 2,3-bisphosphoglycerate-independent phosphoglycerate mutase: gpmI (L6468_01320); 2,3-bisphosphoglycerate-independent phosphoglycerate mutase: L6468_10385.
(9) 2-Phospho-D-glycerate <=> Phosphoenolpyruvate. Reaction R00658. No gene is listed for this step.
(10) Phosphoenolpyruvate => Pyruvate. ATP + Pyruvate <=> ADP + Phosphoenolpyruvate (R00200, EC 2.7.1.40). Catalysed by pyruvate kinase: pyk (L6468_01870).

Reductive citrate cycle (Arnon-Buchanan cycle) (module M00173, partly present)
(1) Acetyl-CoA <=> Pyruvate. Reaction R01196 (L6468_10320, L6468_13815, L6468_10315, L6468_13820, nifJ), as in the alternative to steps 1-3 of module M00307. Alternatively: Reaction R10866 (nifJ), as in the alternative to steps 1-3 of module M00307.
(2) Pyruvate => Phosphoenolpyruvate. Reaction R00206 (ppdK), as in step 2 of module M00169.
(3) Phosphoenolpyruvate => Oxaloacetate. Reaction R00345. No gene is listed for this step.
- Alternative to steps 2-3: Pyruvate => Oxaloacetate. ATP + Pyruvate + HCO3- <=> ADP + Orthophosphate + Oxaloacetate (R00344, EC 6.4.1.1). Catalysed by pyruvate carboxylase subunit B: L6468_07355.
(4) Oxaloacetate <=> (S)-Malate. (S)-Malate + NAD+ <=> Oxaloacetate + NADH + H+ (R00342, EC 1.1.1.37). Catalysed by malate dehydrogenase: L6468_02110.
(5) (S)-Malate <=> Fumarate. (S)-Malate <=> Fumarate + H2O (R01082, EC 4.2.1.2). Catalysed by fumarate hydratase, class I: L6468_11310.
(6) Fumarate <=> Succinate. Quinone + Succinate <=> Hydroquinone + Fumarate (R02164, EC 1.3.5.1). Catalysed by succinate dehydrogenase flavoprotein subunit: L6468_14450; succinate dehydrogenase iron-sulfur subunit: L6468_14455; succinate dehydrogenase cytochrome b subunit: L6468_14445.
(7) Succinate <=> Succinyl-CoA. Reaction R00405. No gene is listed for this step.
(8) Succinyl-CoA <=> 2-Oxoglutarate. 2 Reduced ferredoxin + Succinyl-CoA + CO2 + 2 H+ <=> 2 Oxidized ferredoxin + 2-Oxoglutarate + CoA (R01197, EC 1.2.7.11, 1.2.7.3). Catalysed by 2-oxoglutarate/2-oxoacid ferredoxin oxidoreductase subunit alpha: L6468_10320, L6468_13815; 2-oxoglutarate/2-oxoacid ferredoxin oxidoreductase subunit beta: L6468_10315, L6468_13820; 2-oxoglutarate ferredoxin oxidoreductase subunit delta: L6468_10325; 2-oxoglutarate ferredoxin oxidoreductase subunit gamma: L6468_10310.
(9) 2-Oxoglutarate <=> Isocitrate. Reaction R00267. No gene is listed for this step.
(10) Isocitrate => cis-Aconitate. Reaction R01900. No gene is listed for this step.
(11) cis-Aconitate => Citrate. Reaction R01325. No gene is listed for this step.
(12) Citrate => (3S)-Citryl-CoA. Reaction R01322. No gene is listed for this step.
(13) (3S)-Citryl-CoA => Oxaloacetate + Acetyl-CoA. Reaction R00354. No gene is listed for this step.

Reductive pentose phosphate cycle (Calvin cycle) (module M00165, partly present)
(1) CO2 + D-Ribulose 1,5-bisphosphate => 3-Phospho-D-glycerate. Reaction R00024. No gene is listed for this step.
(2) 3-Phospho-D-glycerate <=> 3-Phospho-D-glyceroyl phosphate. Reaction R01512 (L6468_06570), as in step 7 of module M00001.
(3) 3-Phospho-D-glyceroyl phosphate <=> D-Glyceraldehyde 3-phosphate. Reaction R01061 (gap), as in step 6 of module M00001.
(4) D-Glyceraldehyde 3-phosphate <=> Glycerone phosphate. Reaction R01015. No gene is listed for this step.
(5) D-Glyceraldehyde 3-phosphate + Glycerone phosphate <=> D-Fructose 1,6-bisphosphate. Reaction R01068 (L6468_13310), as in step 4 of module M00001.
(6) D-Fructose 1,6-bisphosphate => D-Fructose 6-phosphate. Reaction R00762. No gene is listed for this step.
(7) D-Fructose 6-phosphate + D-Glyceraldehyde 3-phosphate <=> D-Erythrose 4-phosphate + D-Xylulose 5-phosphate (R01067, EC 2.2.1.1). Catalysed by transketolase: L6468_05400.
(8) D-Erythrose 4-phosphate + Glycerone phosphate => Sedoheptulose 1,7-bisphosphate. Sedoheptulose 1,7-bisphosphate <=> Glycerone phosphate + D-Erythrose 4-phosphate (R01829, EC 4.1.2.13). Catalysed by fructose-bisphosphate aldolase, class II: L6468_13310.
(9) From the product of step 7: D-Erythrose 4-phosphate + D-Fructose 6-phosphate <=> Sedoheptulose 7-phosphate + D-Glyceraldehyde 3-phosphate. Reaction R08575. No gene is listed for this step.
(10) From the product of step 8: Sedoheptulose 1,7-bisphosphate => Sedoheptulose 7-phosphate. Reaction R01845. No gene is listed for this step.
(11) Sedoheptulose 7-phosphate + D-Glyceraldehyde 3-phosphate <=> D-Ribose 5-phosphate + D-Xylulose 5-phosphate (R01641, EC 2.2.1.1). Catalysed by transketolase: L6468_05400.
(12) D-Ribose 5-phosphate <=> D-Ribulose 5-phosphate (R01056, EC 5.3.1.6). Catalysed by ribose 5-phosphate isomerase B: rpiB (L6468_05395).
(13) From the product of step 11: D-Xylulose 5-phosphate <=> D-Ribulose 5-phosphate. D-Ribulose 5-phosphate <=> D-Xylulose 5-phosphate (R01529, EC 5.1.3.1). Catalysed by ribulose-phosphate 3-epimerase: rpe (L6468_07950).
(14) D-Ribulose 5-phosphate => D-Ribulose 1,5-bisphosphate. Reaction R01523. No gene is listed for this step.

Semi-phosphorylative Entner-Doudoroff pathway, gluconate => glycerate-3P (module M00308, partly present)
(1) D-Gluconic acid => 2-Dehydro-3-deoxy-D-gluconate. Reaction R01538. No gene is listed for this step.
(2) 2-Dehydro-3-deoxy-D-gluconate => 2-Dehydro-3-deoxy-6-phospho-D-gluconate. ATP + 2-Dehydro-3-deoxy-D-gluconate <=> ADP + 2-Dehydro-3-deoxy-6-phospho-D-gluconate (R01541, EC 2.7.1.45). Catalysed by 2-dehydro-3-deoxygluconokinase: L6468_05070, L6468_05690.
(3) 2-Dehydro-3-deoxy-6-phospho-D-gluconate <=> D-Glyceraldehyde 3-phosphate + Pyruvate (R05605, EC 4.1.2.14). Catalysed by 2-dehydro-3-deoxyphosphogluconate aldolase / (4S)-4-hydroxy-2-oxoglutarate aldolase: L6468_05695.
(4) D-Glyceraldehyde 3-phosphate <=> 3-Phospho-D-glyceroyl phosphate. Reaction R01061 (gap), as in step 6 of module M00001.
(5) 3-Phospho-D-glyceroyl phosphate <=> 3-Phospho-D-glycerate. Reaction R01512 (L6468_06570), as in step 7 of module M00001.

Propanoyl-CoA metabolism, propanoyl-CoA => succinyl-CoA (module M00741, partly present)
(1) Propanoyl-CoA => (S)-Methylmalonyl-CoA. Reaction R01859. No gene is listed for this step.
(2) (S)-Methylmalonyl-CoA => (R)-Methylmalonyl-CoA. (R)-Methylmalonyl-CoA <=> (S)-Methylmalonyl-CoA (R02765, EC 5.1.99.1). Catalysed by methylmalonyl-CoA/ethylmalonyl-CoA epimerase: mce (L6468_08395).
(3) (R)-Methylmalonyl-CoA <=> Succinyl-CoA (R00833, EC 5.4.99.2). Catalysed by methylmalonyl-CoA mutase: mutA (L6468_04515), scpA (L6468_04520).

Further reactions
- (2S)-Ethylmalonyl-CoA <=> (2R)-Ethylmalonyl-CoA (R09979, EC 5.1.99.1). Catalysed by methylmalonyl-CoA/ethylmalonyl-CoA epimerase: mce.
- Glycine => L-Serine. 5,10-Methylenetetrahydrofolate + Glycine + H2O <=> Tetrahydrofolate + L-Serine (R00945, EC 2.1.2.1). Catalysed by glycine hydroxymethyltransferase: L6468_10105.
- Hydroxypyruvate => D-Glycerate. D-Glycerate + NAD+ <=> Hydroxypyruvate + NADH + H+ (R01388, EC 1.1.1.29). Catalysed by glycerate dehydrogenase: L6468_09505.
- Acetate => Acetyl-CoA. ATP + Acetate + CoA <=> AMP + Diphosphate + Acetyl-CoA (R00235, EC 6.2.1.1). Catalysed by acetyl-CoA synthetase: L6468_01740.
- Formate + Tetrahydrofolate => 10-Formyltetrahydrofolate. Tetrahydrofolate + Formate + ATP <=> ADP + Orthophosphate + 10-Formyltetrahydrofolate (R00943, EC 6.3.4.3). Catalysed by formate--tetrahydrofolate ligase: L6468_13005.
- 10-Formyltetrahydrofolate => 5,10-Methenyltetrahydrofolate. 5,10-Methenyltetrahydrofolate + H2O <=> 10-Formyltetrahydrofolate + H+ (R01655, EC 3.5.4.9). Catalysed by methylenetetrahydrofolate dehydrogenase (NADP+) / methenyltetrahydrofolate cyclohydrolase: folD (L6468_10340).
- 5,10-Methenyltetrahydrofolate => 5,10-Methylenetetrahydrofolate. 5,10-Methylenetetrahydrofolate + NADP+ <=> 5,10-Methenyltetrahydrofolate + NADPH (R01220, EC 1.5.1.5). Catalysed by methylenetetrahydrofolate dehydrogenase (NADP+) / methenyltetrahydrofolate cyclohydrolase: folD.
- 5,10-Methylenetetrahydrofolate => 5-Methyltetrahydrofolate. 5-Methyltetrahydrofolate + NAD+ <=> 5,10-Methylenetetrahydrofolate + NADH + H+ (R07168, EC 1.5.1.54). Catalysed by methylenetetrahydrofolate reductase (NADH): metF (L6468_11770).
- Oxaloacetate => Phosphoenolpyruvate. ATP + Oxaloacetate <=> ADP + Phosphoenolpyruvate + CO2 (R00341, EC 4.1.1.49). Catalysed by phosphoenolpyruvate carboxykinase (ATP): pckA (L6468_14430).
- D-Ribose 5-phosphate <=> 5-Phospho-alpha-D-ribose 1-diphosphate. ATP + D-Ribose 5-phosphate <=> AMP + 5-Phospho-alpha-D-ribose 1-diphosphate (R01049, EC 2.7.6.1). Catalysed by ribose-phosphate pyrophosphokinase: L6468_06180.
- 2-Oxoglutarate => Succinyl-CoA. 2-Oxoglutarate + CoA + NAD+ <=> Succinyl-CoA + CO2 + NADH + H+ (R08549, EC 1.2.1.105). Catalysed by dihydrolipoyl dehydrogenase: L6468_03180.
- alpha-D-Glucose 6-phosphate <=> beta-D-Fructose 6-phosphate (R02740, EC 5.3.1.9). Catalysed by glucose-6-phosphate isomerase: L6468_11255.

Modules complete in this genome
- Serine biosynthesis, glycerate-3P => serine (M00020)
- Cysteine biosynthesis, serine => cysteine (M00021)
- PRPP biosynthesis, ribose-5P => PRPP (M00005)
- Glycine cleavage system (M00621)
- Phosphate acetyltransferase-acetate kinase pathway, acetyl-CoA => acetate (M00579)
- Pyruvate oxidation, pyruvate => acetyl-CoA (M00307)
- CAM (Crassulacean acid metabolism), light (M00169)
